Transport, periplasmatic in Salmonella enterica subsp enterica serovar Typhi str P stx 12 (part 1 of 2)
Subsystem of AGORA2 Salmonella enterica subsp enterica serovar Typhi str P stx 12, a genome-scale metabolic model of Salmonella enterica subsp enterica serovar Typhi str P stx 12, version 2.01. It holds 434 reactions.

1. (S)-propane-1,2-diol diffusion extracellular to periplasm
   (S)-propane-1,2-diol [extracellular space] <=> (S)-propane-1,2-diol [periplasm]

2. S-Propane-1,2-diol facilitated transport, periplasmatic
   (S)-propane-1,2-diol [periplasm] <=> (S)-propane-1,2-diol [cytosol]

3. 1,5-Diaminopentane diffusion extracellular to periplasm
   1,5-Diaminopentane [extracellular space] <=> 1,5-Diaminopentane [periplasm]

4. Lysine/Cadaverine antiporter, periplasmatic
   1,5-Diaminopentane [cytosol] + H+ [periplasm] + L-lysine [periplasm] <=> 1,5-Diaminopentane [periplasm] + H+ [cytosol] + L-lysine [cytosol]

5. L-lysine reversible transport via proton symport, periplasmatic
   H+ [periplasm] + L-lysine [periplasm] <=> H+ [cytosol] + L-lysine [cytosol]

6. L-lysine transport out via proton antiport (cytoplasm to extracellular), periplasmatic
   H+ [periplasm] + L-lysine [cytosol] => H+ [cytosol] + L-lysine [periplasm]

7. L-lysine diffusion extracellular to periplasm
   L-lysine [extracellular space] <=> L-lysine [periplasm]

8. 1,5-Diaminopentane (cadaverine) export, periplasmatic
   1,5-Diaminopentane [cytosol] => 1,5-Diaminopentane [periplasm]

9. 2-Dehydro-3-deoxy-D-gluconate diffusion extracellular to periplasm
   2-Dehydro-3-deoxy-D-gluconate [extracellular space] <=> 2-Dehydro-3-deoxy-D-gluconate [periplasm]

10. 2-dehydro-3-deoxy-D-gluconate transport via proton symport, reversible, periplasmatic
   2-Dehydro-3-deoxy-D-gluconate [periplasm] + H+ [periplasm] <=> 2-Dehydro-3-deoxy-D-gluconate [cytosol] + H+ [cytosol]

11. 2-Demethylmenaquinone 8 diffusion extracellular to periplasm
   2-Demethylmenaquinone 8 [extracellular space] <=> 2-Demethylmenaquinone 8 [periplasm]

12. 2-Demethylmenaquinone 8 uptake via ABC transporter, periplasmatic
   2-Demethylmenaquinone 8 [periplasm] + ATP [cytosol] + H2O [cytosol] => 2-Demethylmenaquinone 8 [cytosol] + ADP [cytosol] + H+ [cytosol] + phosphate [cytosol]

13. (3,4-dihydroxyphenyl)acetate diffusion extracellular to periplasm
   (3,4-dihydroxyphenyl)acetate [extracellular space] <=> (3,4-dihydroxyphenyl)acetate [periplasm]

14. (3,4-dihydroxyphenyl)acetate transport in via proton symport reversible, periplasmatic
   (3,4-dihydroxyphenyl)acetate [periplasm] + H+ [periplasm] <=> (3,4-dihydroxyphenyl)acetate [cytosol] + H+ [cytosol]

15. L-dopa diffusion extracellular to periplasm
   L-dopa [extracellular space] <=> L-dopa [periplasm]

16. L-Dopa/Dopamine antiport, periplasmatic
   L-dopa [periplasm] + Dopamine [cytosol] <=> L-dopa [cytosol] + Dopamine [periplasm]

17. Dopamine diffusion extracellular to periplasm
   Dopamine [extracellular space] <=> Dopamine [periplasm]

18. 3-Hydroxyphenylacetate diffusion extracellular to periplasm
   3-Hydroxyphenylacetate [extracellular space] <=> 3-Hydroxyphenylacetate [periplasm]

19. 3-Hydroxyphenylacetate transport in via proton symport reversible, periplasmatic
   3-Hydroxyphenylacetate [periplasm] + H+ [periplasm] <=> 3-Hydroxyphenylacetate [cytosol] + H+ [cytosol]

20. 5-aminosalicylic acid (Mesalamine) diffusion extracellular to periplasm
   5-Aminosalicylic Acid (Mesalamine) [extracellular space] <=> 5-Aminosalicylic Acid (Mesalamine) [periplasm]

21. 5-aminosalicylic acid permease, periplasmatic
   5-Aminosalicylic Acid (Mesalamine) [periplasm] <=> 5-Aminosalicylic Acid (Mesalamine) [cytosol]

22. 5-Fluorouracil diffusion extracellular to periplasm
   5-Fluorouracil [extracellular space] <=> 5-Fluorouracil [periplasm]

23. 5-Fluorouracil transport via Faciliated Diffusion, periplasmatic
   5-Fluorouracil [periplasm] <=> 5-Fluorouracil [cytosol]

24. 5-Methylthioadenosine diffusion extracellular to periplasm
   5-Methylthioadenosine [extracellular space] <=> 5-Methylthioadenosine [periplasm]

25. Transport of 5-S-Methyl-5-Thioadenosine, periplasmatic
   5-Methylthioadenosine [periplasm] <=> 5-Methylthioadenosine [cytosol]

26. 7-Aminoclonazepam diffusion extracellular to periplasm
   7-Aminoclonazepam [extracellular space] <=> 7-Aminoclonazepam [periplasm]

27. N-Acetyl-5-Aminosalicylic Acid permease, periplasmatic
   N-Acetyl-5-Aminosalicylic Acid [cytosol] <=> N-Acetyl-5-Aminosalicylic Acid [periplasm]

28. N-Acetyl-5-Aminosalicylic Acid diffusion extracellular to periplasm
   N-Acetyl-5-Aminosalicylic Acid [extracellular space] <=> N-Acetyl-5-Aminosalicylic Acid [periplasm]

29. acetaldehyde diffusion extracellular to periplasm
   Acetaldehyde [extracellular space] <=> Acetaldehyde [periplasm]

30. Acetaldehyde Reversible Transport, periplasmatic
   Acetaldehyde [periplasm] <=> Acetaldehyde [cytosol]

31. N-acetyl-D-glucosamine diffusion extracellular to periplasm
   N-acetyl-D-glucosamine [extracellular space] <=> N-acetyl-D-glucosamine [periplasm]

32. N-acetylglucosamine transport via proton symport irreversible, periplasmatic
   N-acetyl-D-glucosamine [periplasm] + H+ [periplasm] => N-acetyl-D-glucosamine [cytosol] + H+ [cytosol]

33. N-Acetyl-D-glucosamine transport via PEP:Pyr PTS, periplasmatic
   N-acetyl-D-glucosamine [periplasm] + Phosphoenolpyruvate [cytosol] => N-acetyl-D-glucosamine 6-phosphate(2-) [cytosol] + Pyruvate [cytosol]

34. Transport of Pyruvate Reversible via Proton Symport, periplasmatic
   H+ [periplasm] + Pyruvate [periplasm] <=> H+ [cytosol] + Pyruvate [cytosol]

35. N-Acetylisoniazid permease, periplasmatic
   N-Acetylisoniazid [cytosol] <=> N-Acetylisoniazid [periplasm]

36. N-Acetylisoniazid diffusion extracellular to periplasm
   N-Acetylisoniazid [extracellular space] <=> N-Acetylisoniazid [periplasm]

37. N-acetylneuraminate diffusion extracellular to periplasm
   N-acetylneuraminate [extracellular space] <=> N-acetylneuraminate [periplasm]

38. N-acetylneuraminic acid uptake via ABC transporter, periplasmatic
   N-acetylneuraminate [periplasm] + ATP [cytosol] + H2O [cytosol] => N-acetylneuraminate [cytosol] + ADP [cytosol] + H+ [cytosol] + phosphate [cytosol]

39. acetate diffusion extracellular to periplasm
   Acetate [extracellular space] <=> Acetate [periplasm]

40. acetate transporter, periplasmatic
   Acetate [periplasm] <=> Acetate [cytosol]

41. Adenosine diffusion extracellular to periplasm
   Adenosine [extracellular space] <=> Adenosine [periplasm]

42. Adenosine Transport Cnt3, periplasmatic
   Adenosine [periplasm] + H+ [periplasm] <=> Adenosine [cytosol] + H+ [cytosol]

43. Adenosylcobalamin diffusion extracellular to periplasm
   Adenosylcobalamin [extracellular space] <=> Adenosylcobalamin [periplasm]

44. Adenosylcobalamin transport via ABC system, periplasmatic
   Adenosylcobalamin [periplasm] + ATP [cytosol] + H2O [cytosol] => Adenosylcobalamin [cytosol] + ADP [cytosol] + H+ [cytosol] + phosphate [cytosol]

45. Release of B12 by SIMPle Diffusion, periplasmatic
   Adenosylcobalamin [cytosol] => Adenosylcobalamin [periplasm]

46. 2-Oxoglutarate diffusion extracellular to periplasm
   2-Oxoglutarate [extracellular space] <=> 2-Oxoglutarate [periplasm]

47. 2-oxoglutarate reversible transport via symport, periplasmatic
   2-Oxoglutarate [periplasm] + H+ [periplasm] <=> 2-Oxoglutarate [cytosol] + H+ [cytosol]

48. L-alanyl-L-aspartate diffusion extracellular to periplasm
   L-alanyl-L-aspartate [extracellular space] <=> L-alanyl-L-aspartate [periplasm]

49. L-alanyl-L-aspartate transport via ABC system, periplasmatic
   L-alanyl-L-aspartate [periplasm] + ATP [cytosol] + H2O [cytosol] => ADP [cytosol] + L-alanyl-L-aspartate [cytosol] + H+ [cytosol] + phosphate [cytosol]

50. L-alanyl-L-glutamine diffusion extracellular to periplasm
   L-alanyl-L-glutamine [extracellular space] <=> L-alanyl-L-glutamine [periplasm]

51. L-alanyl-L-glutamine transport via ABC system, periplasmatic
   L-alanyl-L-glutamine [periplasm] + ATP [cytosol] + H2O [cytosol] => ADP [cytosol] + L-alanyl-L-glutamine [cytosol] + H+ [cytosol] + phosphate [cytosol]

52. L-alanyl-L-glutamate diffusion extracellular to periplasm
   L-alanyl-L-glutamate [extracellular space] <=> L-alanyl-L-glutamate [periplasm]

53. L-alanyl-L-glutamate transport via ABC system, periplasmatic
   L-alanyl-L-glutamate [periplasm] + ATP [cytosol] + H2O [cytosol] => ADP [cytosol] + L-alanyl-L-glutamate [cytosol] + H+ [cytosol] + phosphate [cytosol]

54. L-alanylglycine diffusion extracellular to periplasm
   L-alanylglycine [extracellular space] <=> L-alanylglycine [periplasm]

55. L-alanylglycine transport via ABC system, periplasmatic
   L-alanylglycine [periplasm] + ATP [cytosol] + H2O [cytosol] => ADP [cytosol] + L-alanylglycine [cytosol] + H+ [cytosol] + phosphate [cytosol]

56. L-alanyl-L-histidine diffusion extracellular to periplasm
   L-alanyl-L-histidine [extracellular space] <=> L-alanyl-L-histidine [periplasm]

57. L-alanyl-L-histidine transport via ABC system, periplasmatic
   L-alanyl-L-histidine [periplasm] + ATP [cytosol] + H2O [cytosol] => ADP [cytosol] + L-alanyl-L-histidine [cytosol] + H+ [cytosol] + phosphate [cytosol]

58. L-alanyl-L-leucine diffusion extracellular to periplasm
   L-alanyl-L-leucine [extracellular space] <=> L-alanyl-L-leucine [periplasm]

59. L-alanyl-L-leucine transport via ABC system, periplasmatic
   L-alanyl-L-leucine [periplasm] + ATP [cytosol] + H2O [cytosol] => ADP [cytosol] + L-alanyl-L-leucine [cytosol] + H+ [cytosol] + phosphate [cytosol]

60. L-alanyl-L-threonine diffusion extracellular to periplasm
   L-alanyl-L-threonine [extracellular space] <=> L-alanyl-L-threonine [periplasm]

61. L-alanyl-L-threonine transport via ABC system, periplasmatic
   L-alanyl-L-threonine [periplasm] + ATP [cytosol] + H2O [cytosol] => ADP [cytosol] + L-alanyl-L-threonine [cytosol] + H+ [cytosol] + phosphate [cytosol]

62. D-alanine diffusion extracellular to periplasm
   D-alanine [extracellular space] <=> D-alanine [periplasm]

63. D-Alanine Transport via Proton Symport, periplasmatic
   D-alanine [periplasm] + H+ [periplasm] <=> D-alanine [cytosol] + H+ [cytosol]

64. L-alanine diffusion extracellular to periplasm
   L-alanine [extracellular space] <=> L-alanine [periplasm]

65. Transport of Alanine via Pat4, periplasmatic
   L-alanine [periplasm] <=> L-alanine [cytosol]

66. L-alanine transport in via proton symport, periplasmatic
   L-alanine [periplasm] + H+ [periplasm] => L-alanine [cytosol] + H+ [cytosol]

67. 7-Amino Nitrozepam diffusion extracellular to periplasm
   7-Amino Nitrozepam [extracellular space] <=> 7-Amino Nitrozepam [periplasm]

68. L-arabinose diffusion extracellular to periplasm
   L-arabinose [extracellular space] <=> L-arabinose [periplasm]

69. L-arabinose transport via ABC system, periplasmatic, EC 3.6.3.17
   L-arabinose [periplasm] + ATP [cytosol] + H2O [cytosol] => ADP [cytosol] + L-arabinose [cytosol] + H+ [cytosol] + phosphate [cytosol]

70. Arbutin diffusion extracellular to periplasm
   Arbutin [extracellular space] <=> Arbutin [periplasm]

71. arbutin transport via PEP:Pyr PTS, periplasmatic
   Arbutin [periplasm] + Phosphoenolpyruvate [cytosol] => Arbutin 6-phosphate [cytosol] + Pyruvate [cytosol]

72. L-arginine diffusion extracellular to periplasm
   L-arginine [extracellular space] <=> L-arginine [periplasm]

73. Y+Lat2 Utilized Transport, periplasmatic
   L-arginine [periplasm] + Ornithine [cytosol] <=> L-arginine [cytosol] + Ornithine [periplasm]

74. ornithine transport via ABC system, periplasmatic, EC 3.6.3.21
   ATP [cytosol] + H2O [cytosol] + Ornithine [periplasm] => ADP [cytosol] + H+ [cytosol] + Ornithine [cytosol] + phosphate [cytosol]

75. orntithine reversible transport in via proton symport, periplasmatic
   H+ [periplasm] + Ornithine [periplasm] <=> H+ [cytosol] + Ornithine [cytosol]

76. putrescine/ornithine antiporter, periplasmatic
   Ornithine [cytosol] + Putrescine [periplasm] <=> Ornithine [periplasm] + Putrescine [cytosol]

77. Ornithine diffusion extracellular to periplasm
   Ornithine [extracellular space] <=> Ornithine [periplasm]

78. L-aspartate diffusion extracellular to periplasm
   L-aspartate [extracellular space] <=> L-aspartate [periplasm]

79. L-aspartate transport via ABC system, periplasmatic, EC 3.6.3.21
   L-aspartate [periplasm] + ATP [cytosol] + H2O [cytosol] => ADP [cytosol] + L-aspartate [cytosol] + H+ [cytosol] + phosphate [cytosol]

80. Aspartate transport via proton symport (2 H) irreversible, periplasmatic
   L-aspartate [periplasm] + 2 H+ [periplasm] => L-aspartate [cytosol] + 2 H+ [cytosol]

81. L-asparate transport via proton symport (3 H), periplasmatic
   L-aspartate [periplasm] + 3 H+ [periplasm] => L-aspartate [cytosol] + 3 H+ [cytosol]

82. Benzamide transport via proton symport, periplasm
   Benzamide [periplasm] + H+ [periplasm] <=> Benzamide [cytosol] + H+ [cytosol]

83. beta-glucuronidase reaction product export Benzoate, periplasmatic
   benzoate [cytosol] => benzoate [periplasm]

84. benzoate diffusion extracellular to periplasm
   benzoate [extracellular space] <=> benzoate [periplasm]

85. chenodeoxycholate diffusion extracellular to periplasm
   chenodeoxycholate [extracellular space] <=> chenodeoxycholate [periplasm]

86. calcium(2+) diffusion extracellular to periplasm, EC 3.6.3.8
   calcium(2+) [extracellular space] <=> calcium(2+) [periplasm]

87. Calcium transport via proton antiport, irreversible, periplasmatic
   calcium(2+) [periplasm] + H+ [cytosol] => calcium(2+) [cytosol] + H+ [periplasm]

88. Cob(I)alamin diffusion extracellular to periplasm
   Cob(I)alamin [extracellular space] <=> Cob(I)alamin [periplasm]

89. Cob(1)alamin transport via ABC system, periplasmatic, EC 3.6.3.33
   ATP [cytosol] + Cob(I)alamin [periplasm] + H2O [cytosol] => ADP [cytosol] + Cob(I)alamin [cytosol] + H+ [cytosol] + phosphate [cytosol]

90. Cobalamin secretion, periplasmatic
   Cob(I)alamin [cytosol] => Cob(I)alamin [periplasm]

91. Cob(II)alamin diffusion extracellular to periplasm
   Cob(II)alamin [extracellular space] <=> Cob(II)alamin [periplasm]

92. Cob(II)alamin transport via ABC system, periplasmatic
   ATP [cytosol] + Cob(II)alamin [periplasm] + H2O [cytosol] => ADP [cytosol] + Cob(II)alamin [cytosol] + H+ [cytosol] + phosphate [cytosol]

93. cadmium transport out via ABC system, periplasmatic
   ATP [cytosol] + Cadmium [cytosol] + H2O [cytosol] => ADP [cytosol] + Cadmium [periplasm] + H+ [cytosol] + phosphate [cytosol]

94. Cadmium diffusion extracellular to periplasm
   Cadmium [extracellular space] <=> Cadmium [periplasm]

95. L-cysteinylglycine diffusion extracellular to periplasm
   L-cysteinylglycine [extracellular space] <=> L-cysteinylglycine [periplasm]

96. L-cysteinylglycine transport via ABC system, periplasmatic
   ATP [cytosol] + L-cysteinylglycine [periplasm] + H2O [cytosol] => ADP [cytosol] + L-cysteinylglycine [cytosol] + H+ [cytosol] + phosphate [cytosol]

97. Chloramphenicol diffusion extracellular to periplasm
   Chloramphenicol [extracellular space] <=> Chloramphenicol [periplasm]

98. Cholate diffusion extracellular to periplasm
   Cholate [extracellular space] <=> Cholate [periplasm]

99. Choline diffusion extracellular to periplasm
   Choline [extracellular space] <=> Choline [periplasm]

100. choline transport via proton symport, reversible, periplasmatic
   Choline [periplasm] + H+ [periplasm] <=> Choline [cytosol] + H+ [cytosol]

101. Citrate diffusion extracellular to periplasm
   Citrate [extracellular space] <=> Citrate [periplasm]

102. citrate transport in via proton symport, periplasmatic
   Citrate [periplasm] + H+ [periplasm] => Citrate [cytosol] + H+ [cytosol]

103. Citrate transport via succinate antiport, periplasmatic
   Citrate [periplasm] + Succinate [cytosol] <=> Citrate [cytosol] + Succinate [periplasm]

104. succinate transport via proton symport (2 H), periplasmatic
   2 H+ [periplasm] + Succinate [periplasm] => 2 H+ [cytosol] + Succinate [cytosol]

105. Succinate transport via diffusion, periplasmatic
   Succinate [cytosol] <=> Succinate [periplasm]

106. Succintate transport via proton symport (3 H), periplasmatic
   3 H+ [periplasm] + Succinate [periplasm] => 3 H+ [cytosol] + Succinate [cytosol]

107. Succinate diffusion extracellular to periplasm
   Succinate [extracellular space] <=> Succinate [periplasm]

108. Chloride diffusion extracellular to periplasm
   Chloride [extracellular space] <=> Chloride [periplasm]

109. Major Facilitator(MFS) TCDB:2.A.1.14.6, periplasmatic
   Chloride [periplasm] <=> Chloride [cytosol]

110. carbon dioxide diffusion extracellular to periplasm
   CO2 [extracellular space] <=> CO2 [periplasm]

111. CO2 Transporter via Diffusion, periplasmatic
   CO2 [periplasm] <=> CO2 [cytosol]

112. Co2+ diffusion extracellular to periplasm
   Co2+ [extracellular space] <=> Co2+ [periplasm]

113. cobalt transport in/out via permease (no H+), periplasmatic
   Co2+ [cytosol] <=> Co2+ [periplasm]

114. L-Carnitine diffusion extracellular to periplasm
   L-Carnitine [extracellular space] <=> L-Carnitine [periplasm]

115. Carnitine/butyrobetaine antiporter, periplasmatic
   L-Carnitine [periplasm] + gamma-butyrobetaine [cytosol] <=> L-Carnitine [cytosol] + gamma-butyrobetaine [periplasm]

116. gamma-butyrobetaine diffusion extracellular to periplasm
   gamma-butyrobetaine [extracellular space] <=> gamma-butyrobetaine [periplasm]

117. cytosine diffusion extracellular to periplasm
   cytosine [extracellular space] <=> cytosine [periplasm]

118. cytosine transport in via proton symport, periplasmatic
   cytosine [periplasm] + H+ [periplasm] => cytosine [cytosol] + H+ [cytosol]

119. crotonobetaine diffusion extracellular to periplasm
   crotonobetaine [extracellular space] <=> crotonobetaine [periplasm]

120. Crotonobetaine transport, periplasmatic
   crotonobetaine [cytosol] => crotonobetaine [periplasm]

121. Cu2+ diffusion extracellular to periplasm
   Cu2+ [extracellular space] <=> Cu2+ [periplasm]

122. Copper transport via ABC system, periplasmatic
   ATP [cytosol] + Cu2+ [periplasm] + H2O [cytosol] => ADP [cytosol] + Cu2+ [cytosol] + H+ [cytosol] + phosphate [cytosol]

123. Copper export via ATPase, periplasmatic
   ATP [cytosol] + Cu2+ [cytosol] + H2O [cytosol] => ADP [cytosol] + Cu2+ [periplasm] + H+ [cytosol] + phosphate [cytosol]

124. L-cysteine diffusion extracellular to periplasm
   L-cysteine [extracellular space] <=> L-cysteine [periplasm]

125. L-cysteine reversible transport via proton symport, periplasmatic
   L-cysteine [periplasm] + H+ [periplasm] <=> L-cysteine [cytosol] + H+ [cytosol]

126. Cytidine diffusion extracellular to periplasm
   Cytidine [extracellular space] <=> Cytidine [periplasm]

127. Cytidine Transport in via Proton Symport, Reversible, periplasmatic
   Cytidine [periplasm] + H+ [periplasm] <=> Cytidine [cytosol] + H+ [cytosol]

128. Clonazepam diffusion extracellular to periplasm
   Clonazepam [extracellular space] <=> Clonazepam [periplasm]

129. 2-deoxyadenosine diffusion extracellular to periplasm
   2-deoxyadenosine [extracellular space] <=> 2-deoxyadenosine [periplasm]

130. deoxyadenosine transport in via proton symport reversible, periplasmatic
   2-deoxyadenosine [periplasm] + H+ [periplasm] <=> 2-deoxyadenosine [cytosol] + H+ [cytosol]

131. deoxycholic acid diffusion extracellular to periplasm
   deoxycholic acid [extracellular space] <=> deoxycholic acid [periplasm]

132. Deoxycytidine diffusion extracellular to periplasm
   Deoxycytidine [extracellular space] <=> Deoxycytidine [periplasm]

133. deoxycytidine transport in via proton symport reversible, periplasmatic
   Deoxycytidine [periplasm] + H+ [periplasm] <=> Deoxycytidine [cytosol] + H+ [cytosol]

134. Gemcitabine diffusion extracellular to periplasm
   Gemcitabine [extracellular space] <=> Gemcitabine [periplasm]

135. Cytidine Deaminase (Gemcitabine), periplasmatic
   Gemcitabine + H2O + H+ => 2,2-Difluorodeoxyuridine + Ammonium  (periplasm)

136. 2,2-Difluorodeoxyuridine diffusion extracellular to periplasm
   2,2-Difluorodeoxyuridine [extracellular space] <=> 2,2-Difluorodeoxyuridine [periplasm]

137. glycochenodeoxycholate diffusion extracellular to periplasm
   glycochenodeoxycholate [extracellular space] <=> glycochenodeoxycholate [periplasm]

138. Deoxyguanosine diffusion extracellular to periplasm
   Deoxyguanosine [extracellular space] <=> Deoxyguanosine [periplasm]

139. deoxyguanosine transport in via proton symport, periplasmatic
   Deoxyguanosine [periplasm] + H+ [periplasm] => Deoxyguanosine [cytosol] + H+ [cytosol]

140. 5,6-Dihydro-5-fluorouracil diffusion extracellular to periplasm
   5,6-Dihydro-5-fluorouracil [extracellular space] <=> 5,6-Dihydro-5-fluorouracil [periplasm]

141. 5,6-Dihydro 5-Fluoro Uracil Transport via Faciliated Diffusion, periplasmatic
   5,6-Dihydro-5-fluorouracil [periplasm] <=> 5,6-Dihydro-5-fluorouracil [cytosol]

142. Deoxyinosine diffusion extracellular to periplasm
   Deoxyinosine [extracellular space] <=> Deoxyinosine [periplasm]

143. deoxyinosine transport in via proton symport, periplasmatic
   Deoxyinosine [periplasm] + H+ [periplasm] => Deoxyinosine [cytosol] + H+ [cytosol]

144. Dimethyl sulfoxide diffusion extracellular to periplasm
   Dimethyl sulfoxide [extracellular space] <=> Dimethyl sulfoxide [periplasm]

145. Dimethyl sulfide diffusion extracellular to periplasm
   Dimethyl sulfide [extracellular space] <=> Dimethyl sulfide [periplasm]

146. 2-deoxy-D-ribose diffusion extracellular to periplasm
   2-deoxy-D-ribose [extracellular space] <=> 2-deoxy-D-ribose [periplasm]

147. Deoxyribose transport via ABC system, periplasmatic
   ATP [cytosol] + 2-deoxy-D-ribose [periplasm] + H2O [cytosol] => ADP [cytosol] + 2-deoxy-D-ribose [cytosol] + H+ [cytosol] + phosphate [cytosol]

148. Deoxyuridine diffusion extracellular to periplasm
   Deoxyuridine [extracellular space] <=> Deoxyuridine [periplasm]

149. deoxyuridine transport in via proton symport, periplasmatic
   Deoxyuridine [periplasm] + H+ [periplasm] => Deoxyuridine [cytosol] + H+ [cytosol]

150. etha[c] diffusion extracellular to periplasm
   Ethanolamine [extracellular space] <=> Ethanolamine [periplasm]

151. Ethanolamine transport in via proton symport, periplasmatic
   Ethanolamine [periplasm] + H+ [periplasm] => Ethanolamine [cytosol] + H+ [cytosol]

152. ethanol diffusion extracellular to periplasm
   Ethanol [extracellular space] <=> Ethanol [periplasm]

153. ethanol reversible transport via proton symport, periplasmatic
   Ethanol [periplasm] + H+ [periplasm] <=> Ethanol [cytosol] + H+ [cytosol]

154. 5-Fluorocytosine diffusion extracellular to periplasm
   5-Fluorocytosine [extracellular space] <=> 5-Fluorocytosine [periplasm]

155. 5-fluorocytosine transport via Faciliated Diffusion, periplasmatic
   5-Fluorocytosine [periplasm] <=> 5-Fluorocytosine [cytosol]

156. Fe2+ diffusion extracellular to periplasm
   Fe2+ [extracellular space] <=> Fe2+ [periplasm]

157. iron (II) transport via ABC system, periplasmatic
   ATP [cytosol] + Fe2+ [periplasm] + H2O [cytosol] => ADP [cytosol] + Fe2+ [cytosol] + H+ [cytosol] + phosphate [cytosol]

158. Fe3+ diffusion extracellular to periplasm
   Fe3+ [extracellular space] <=> Fe3+ [periplasm]

159. iron (III) transport via ABC system, periplasmatic, EC 3.6.3.30
   ATP [cytosol] + Fe3+ [periplasm] + H2O [cytosol] => ADP [cytosol] + Fe3+ [cytosol] + H+ [cytosol] + phosphate [cytosol]

160. Ferrichrome diffusion extracellular to periplasm
   Ferrichrome [extracellular space] <=> Ferrichrome [periplasm]

161. Ferrichrome transport via ABC module, periplasmatic, EC 3.6.3.34
   ATP [cytosol] + Ferrichrome [periplasm] + H2O [cytosol] => ADP [cytosol] + Ferrichrome [cytosol] + H+ [cytosol] + phosphate [cytosol]

162. Formate diffusion extracellular to periplasm
   Formate [extracellular space] <=> Formate [periplasm]

163. formate transport in via proton symport, periplasmatic
   Formate [periplasm] + H+ [periplasm] <=> Formate [cytosol] + H+ [cytosol]

164. D-Fructose diffusion extracellular to periplasm
   D-Fructose [extracellular space] <=> D-Fructose [periplasm]

165. D-fructose transport via PEP:Pyr PTS, periplasmatic
   D-Fructose [periplasm] + Phosphoenolpyruvate [cytosol] => D-Fructose 1-phosphate [cytosol] + Pyruvate [cytosol]

166. L-Fucose 1-phosphate diffusion extracellular to periplasm
   L-Fucose 1-phosphate [extracellular space] <=> L-Fucose 1-phosphate [periplasm]

167. Fucose 1-phosphate transport via phosphate antiport, periplasmatic
   L-Fucose 1-phosphate [periplasm] + 2 phosphate [cytosol] <=> L-Fucose 1-phosphate [cytosol] + 2 phosphate [periplasm]

168. L-fucose diffusion extracellular to periplasm
   L-fucose [extracellular space] <=> L-fucose [periplasm]

169. L-fucose transport via proton symport (2 per proton), periplasmatic
   2 L-fucose [periplasm] + H+ [periplasm] <=> 2 L-fucose [cytosol] + H+ [cytosol]

170. Fumarate diffusion extracellular to periplasm
   Fumarate [extracellular space] <=> Fumarate [periplasm]

171. Fumarate transport via proton symport (2 H), periplasmatic
   Fumarate [periplasm] + 2 H+ [periplasm] => Fumarate [cytosol] + 2 H+ [cytosol]

172. fumarate reversible transport via symport, periplasmatic
   Fumarate [periplasm] + H+ [periplasm] <=> Fumarate [cytosol] + H+ [cytosol]

173. D-Glucose 6-phosphate diffusion extracellular to periplasm
   D-Glucose 6-phosphate [extracellular space] <=> D-Glucose 6-phosphate [periplasm]

174. Glucose-6-phosphate transport via phosphate antiport, periplasmatic
   D-Glucose 6-phosphate [periplasm] + 2 phosphate [cytosol] => D-Glucose 6-phosphate [cytosol] + 2 phosphate [periplasm]

175. D-Galactarate diffusion extracellular to periplasm
   D-Galactarate [extracellular space] <=> D-Galactarate [periplasm]

176. galactarate transport in via proton symport, periplasmatic
   D-Galactarate [periplasm] + H+ [periplasm] <=> D-Galactarate [cytosol] + H+ [cytosol]

177. galactitol diffusion extracellular to periplasm
   galactitol [extracellular space] <=> galactitol [periplasm]

178. Galactitol transport via PEP:Pyr PTS, periplasmatic
   galactitol [periplasm] + Phosphoenolpyruvate [cytosol] => Galactitol 1-phosphate [cytosol] + Pyruvate [cytosol]

179. galacturonate transport in via proton symport, periplasmatic
   D-Galacturonate [cytosol] + H+ [cytosol] <=> D-Galacturonate [periplasm] + H+ [periplasm]

180. D-Galacturonate diffusion extracellular to periplasm
   D-Galacturonate [extracellular space] <=> D-Galacturonate [periplasm]

181. D-Galactose diffusion extracellular to periplasm
   D-Galactose [extracellular space] <=> D-Galactose [periplasm]

182. D-galactose transport via ABC system, periplasmatic, EC 3.6.3.17
   ATP [cytosol] + D-Galactose [periplasm] + H2O [cytosol] => ADP [cytosol] + D-Galactose [cytosol] + H+ [cytosol] + phosphate [cytosol]

183. D-Galactose Transport via Proton Symport, periplasmatic
   D-Galactose [periplasm] + 2 H+ [periplasm] <=> D-Galactose [cytosol] + 2 H+ [cytosol]

184. D-Glucosamine diffusion extracellular to periplasm
   D-Glucosamine [extracellular space] <=> D-Glucosamine [periplasm]

185. D-glucosamine transport via PEP:Pyr PTS, periplasmatic
   D-Glucosamine [periplasm] + Phosphoenolpyruvate [cytosol] => D-Glucosamine 6-phosphate [cytosol] + Pyruvate [cytosol]

186. glucosamine transport (proton symport), periplasmatic
   D-Glucosamine [periplasm] + H+ [periplasm] <=> D-Glucosamine [cytosol] + H+ [cytosol]

187. gamma-butyrobetaine transport, periplasmatic
   gamma-butyrobetaine [cytosol] => gamma-butyrobetaine [periplasm]

188. glycolaldehyde diffusion extracellular to periplasm
   glycolaldehyde [extracellular space] <=> glycolaldehyde [periplasm]

189. Glycoaldehydye reversible transport, periplasmatic
   glycolaldehyde [periplasm] <=> glycolaldehyde [cytosol]

190. Glycocholate diffusion extracellular to periplasm
   glycocholate [extracellular space] <=> glycocholate [periplasm]

191. D-gluconate diffusion extracellular to periplasm
   D-gluconate [extracellular space] <=> D-gluconate [periplasm]

192. D-gluconate transport via proton symport, reversible, periplasmatic
   D-gluconate [periplasm] + H+ [periplasm] <=> D-gluconate [cytosol] + H+ [cytosol]

193. D-glucarate(2-) diffusion extracellular to periplasm
   D-glucarate(2-) [extracellular space] <=> D-glucarate(2-) [periplasm]

194. glucarate transport in via proton symport, periplasmatic
   D-glucarate(2-) [periplasm] + H+ [periplasm] <=> D-glucarate(2-) [cytosol] + H+ [cytosol]

195. D-glucuronate diffusion extracellular to periplasm
   D-glucuronate [extracellular space] <=> D-glucuronate [periplasm]

196. glucuronate transport in via proton symport, periplasmatic
   D-glucuronate [periplasm] + H+ [periplasm] <=> D-glucuronate [cytosol] + H+ [cytosol]

197. D-glucose diffusion extracellular to periplasm
   D-glucose [extracellular space] <=> D-glucose [periplasm]

198. D-glucose transport via ABC system, periplasmatic, EC 3.6.3.17
   ATP [cytosol] + D-glucose [periplasm] + H2O [cytosol] => ADP [cytosol] + D-glucose [cytosol] + H+ [cytosol] + phosphate [cytosol]

199. D-glucose transport via PEP:Pyr PTS, periplasmatic
   D-glucose [periplasm] + Phosphoenolpyruvate [cytosol] => D-Glucose 6-phosphate [cytosol] + Pyruvate [cytosol]

200. D-glucose transport in via proton symport, periplasmatic
   D-glucose [periplasm] + H+ [periplasm] => D-glucose [cytosol] + H+ [cytosol]

201. L-glutamine diffusion extracellular to periplasm
   L-glutamine [extracellular space] <=> L-glutamine [periplasm]

202. L-glutamine transport via ABC system, periplasmatic, EC 3.6.3.21
   ATP [cytosol] + L-glutamine [periplasm] + H2O [cytosol] => ADP [cytosol] + L-glutamine [cytosol] + H+ [cytosol] + phosphate [cytosol]

203. L-glutamate diffusion extracellular to periplasm
   L-glutamate [extracellular space] <=> L-glutamate [periplasm]

204. L-glutamate transport via ABC system, periplasmatic, EC 3.6.3.21
   ATP [cytosol] + L-glutamate [periplasm] + H2O [cytosol] => ADP [cytosol] + L-glutamate [cytosol] + H+ [cytosol] + phosphate [cytosol]

205. L-glutamate transport via proton symport, reversible, periplasmatic
   L-glutamate [periplasm] + H+ [periplasm] <=> L-glutamate [cytosol] + H+ [cytosol]

206. Major Facilitator (Mfs) Tcdb:2.A.18.6.3, periplasmatic
   L-glutamate [periplasm] + Sodium [periplasm] => L-glutamate [cytosol] + Sodium [cytosol]

207. Glycyl-L-asparagine diffusion extracellular to periplasm
   Glycyl-L-asparagine [extracellular space] <=> Glycyl-L-asparagine [periplasm]

208. Glycyl-L-asparagine transport via ABC system, periplasmatic
   ATP [cytosol] + Glycyl-L-asparagine [periplasm] + H2O [cytosol] => ADP [cytosol] + Glycyl-L-asparagine [cytosol] + H+ [cytosol] + phosphate [cytosol]

209. Glycyl-L-aspartate diffusion extracellular to periplasm
   Glycyl-L-aspartate [extracellular space] <=> Glycyl-L-aspartate [periplasm]

210. Glycyl-L-aspartate transport via ABC system, periplasmatic
   ATP [cytosol] + Glycyl-L-aspartate [periplasm] + H2O [cytosol] => ADP [cytosol] + Glycyl-L-aspartate [cytosol] + H+ [cytosol] + phosphate [cytosol]

211. glycine betaine diffusion extracellular to periplasm
   glycine betaine [extracellular space] <=> glycine betaine [periplasm]

212. Glycine betaine transport via ABC system, periplasmatic
   ATP [cytosol] + glycine betaine [periplasm] + H2O [cytosol] => ADP [cytosol] + glycine betaine [cytosol] + H+ [cytosol] + phosphate [cytosol]

213. Glycerol 3-phosphate diffusion extracellular to periplasm
   Glycerol 3-phosphate [extracellular space] <=> Glycerol 3-phosphate [periplasm]

214. sn-Glycerol 3-phosphate transport via ABC system, periplasmatic, EC 3.6.3.20
   ATP [cytosol] + Glycerol 3-phosphate [periplasm] + H2O [cytosol] => ADP [cytosol] + Glycerol 3-phosphate [cytosol] + H+ [cytosol] + phosphate [cytosol]